Tryptophan metabolism in Mesomycoplasma hyorhinis SK76
Subsystem of KBase model GCF_000313635.1, a genome-scale metabolic model of Mesomycoplasma hyorhinis SK76. It holds 3 reactions.
The model file names no subsystems; reactions are grouped by the subsystem or pathway that their identifiers have in BiGG, VMH, KEGG or MetaCyc, so a group may be only a fragment of its pathway.

1. L-Kynurenine hydrolase (rxn00728_c0), EC 3.7.1.3
   L-Alanine + H+ + Anthranilate → H2O + L-Kynurenine  (cytosol)

2. N-Formyl-L-kynurenine amidohydrolase (rxn01437_c0), EC 3.5.1.9
   Formate + H+ + L-Kynurenine → H2O + N-Formylkynurenine  (cytosol)

3. L-tryptophan:oxygen 2,3-oxidoreductase (decyclizing) (rxn00478_c0), EC 1.13.11.11, 1.13.11.52
   N-Formylkynurenine → O2 + L-Tryptophan  (cytosol)